One subsystem of AGORA2 Cutibacterium acnes HL060PA1, a genome-scale metabolic model of Cutibacterium acnes HL060PA1, version 2.01: 5 reactions and 3 genes.

- 2-Hydroxy-3-oxoadipate + CO2 <=> 2-Oxoglutarate + glyoxylate + H+ in the cytosol. 2-Hydroxy-3-oxoadipate glyoxylate-lyase (carboxylating), encoded by HMPREF9582_RS02395.
- glyoxylate + H2O + NAD+ => 2 H+ + NADH + oxalate(2-) in the cytosol. Glyoxylate Oxidase, encoded by WP_032506142.1. MetaNetX MNXR100304.
- ATP + D-xylulose => ADP + H+ + D-Xylulose 1-phosphate in the cytosol. Ketohexokinase (D-Xylulose) (EC 2.7.1.5), no gene assigned. KEGG R01902; MetaNetX MNXR100937.
- D-Xylulose 1-phosphate <=> Dihydroxyacetone phosphate + glycolaldehyde in the cytosol. D-Fructose 1-Phosphate D-Glyceraldehyde-3-Phosphate-Lyase (EC 4.1.2.19), no gene assigned. KEGG R01785; MetaNetX MNXR99462.
- 2-phosphonatoglycolate(3-) + H2O => glycolate + phosphate in the cytosol. Phosphoglycolate Phosphatase (EC 3.1.3.18), encoded by HMPREF9582_RS08095. MetaNetX MNXR4193.

Genes: HMPREF9582_RS02395, WP_032506142.1, HMPREF9582_RS08095

Subsystem: Glyoxylate and dicarboxylate metabolism